Model Exported from COBRA Toolbox (emilpaulitz/PCM): Vitamin B6 metabolism
Organism: an organism or community that the file does not name
3 reactions and 6 genes.

- alpha-Ketoglutarate, 2-Oxoglutarate + H+, proton + O-Phospho-4-hydroxy-L-threonine <-> Glutamate + 2-Oxo-3-hydroxy-4-phosphobutanoate in the chloroplast. O-Phospho-4-hydroxy-L-threonine:2-oxoglutarate aminotransferase (EC 2.6.1.52), encoded by lcl_AYRZ02000002.1_prot_PHT91073.1_2120.
- H2O, water + O-Phospho-4-hydroxy-L-threonine <-> Orthophosphate + 2 H+, proton + 4-Hydroxy-L-threonine in the chloroplast. O-Phospho-4-hydroxy-L-threonine phospho-lyase (adding water) (EC 4.2.3.1), encoded by T459_08194 or T459_17344 or lcl_AYRZ02000003.1_prot_PHT86088.1_967 or lcl_AYRZ02000006.1_prot_PHT79292.1_1718.
- Glutamine + H+, proton + D-Ribose 5-phosphate + Glyceraldehyde 3-phosphate -> 3 H2O, water + Orthophosphate + Glutamate + Pyridoxal phosphate in the chloroplast. D-ribose 5-phosphate,D-glyceraldehyde 3-phosphate pyridoxal 5'-phosphate-lyase (glutamine-hydrolyzing) (EC 4.3.3.6), encoded by lcl_AYRZ02000006.1_prot_PHT80283.1_2709. Evidence and GPR from Uniprot or BRENDA

Genes: lcl_AYRZ02000002.1_prot_PHT91073.1_2120, T459_08194, T459_17344, lcl_AYRZ02000003.1_prot_PHT86088.1_967, lcl_AYRZ02000006.1_prot_PHT79292.1_1718, lcl_AYRZ02000006.1_prot_PHT80283.1_2709